One subsystem of The Consensus Genome-Scale Metabolic Model of Yeast (hongzhonglu/digital_cell_course), a genome-scale metabolic model of Saccharomyces cerevisiae S288C: 26 reactions and 14 genes.

1. adenosylmethionine decarboxylase, EC 4.1.1.50
   H+ + S-adenosyl-L-methionine => CO2 + S-adenosylmethioninamine  (cytoplasm)
   Genes: SPE2 [YOL052C]
   Evidence: PMID 3087344

2. spermidine synthase, EC 2.5.1.16
   putrescine + S-adenosylmethioninamine => 5'-S-methyl-5'-thioadenosine + H+ + spermidine  (cytoplasm)
   Genes: SPE3 [YPR069C]

3. deoxyhypusine synthase, cytosolic/mitochondrial, EC 2.5.1.46
   H2O [cytoplasm] + spermidine [cytoplasm] + ubiquinone-6 [mitochondrion] => 4-aminobutanal [cytoplasm] + trimethylenediamine [cytoplasm] + ubiquinol-6 [mitochondrion]
   Genes: DYS1 [YHR068W]

4. 4-Aminobutyraldehyde:NAD+ oxidoreductase, EC 1.2.1.3
   4-aminobutanal + H2O + NADP(+) <=> gamma-aminobutyrate + 2 H+ + NADPH  (cytoplasm)
   Genes: HFD1 [YMR110C]
   Note: added after new annotation (PR #142)

5. 4-aminobutanal:NAD+ 1-oxidoreductase; 4-aminobutyraldehyde:NAD+ oxidoreductase, EC 1.2.1.3
   4-aminobutanal + H2O + NAD => gamma-aminobutyrate + 2 H+ + NADH  (cytoplasm)
   Genes: HFD1 [YMR110C]
   Note: added after new annotation (PR #142)

6. spermine synthase, EC 2.5.1.22
   S-adenosylmethioninamine + spermidine => 5'-S-methyl-5'-thioadenosine + H+ + spermine  (cytoplasm)
   Genes: SPE4 [YLR146C]

7. poylamine oxidase, EC 1.5.3.17
   H2O + oxygen + spermine => 3-aminopropanal + hydrogen peroxide + spermidine  (cytoplasm)
   Genes: FMS1 [YMR020W]
   Evidence: PMID 12670477

8. spermidine acetyltransferase
   acetyl-CoA + spermidine => CoA + H+ + N(1)-acetylspermidine  (cytoplasm)

9. polyamine oxidase, EC 1.5.3.17
   H2O + N(1)-acetylspermidine + oxygen => 3-aminopropanal + hydrogen peroxide + N-acetylputrescine  (cytoplasm)
   Genes: FMS1 [YMR020W]
   Evidence: PMID 12670477

10. diamine transaminase
   acetyl-CoA + spermine => CoA + H+ + N(1)-acetylspermine  (cytoplasm)
   Genes: PAA1 [YDR071C]

11. poylamine oxidase, EC 1.5.3.17
   H2O + N(1)-acetylspermine + oxygen => 3-aminopropanal + hydrogen peroxide + N(1)-acetylspermidine  (cytoplasm)
   Genes: FMS1 [YMR020W]
   Evidence: PMID 12670477

12. Aminobutyraldehyde dehydrogenase, EC 1.2.1.5
   4-aminobutanal + H2O + NAD => gamma-aminobutyrate + 2 H+ + NADH  (mitochondrion)
   Genes: ALD4 [YOR374W]

13. L-erythro-4-hydroxyglutamate:2-oxoglutarate aminotransferase, EC 2.6.1.1
   2-oxoglutarate + erythro-4-hydroxy-L-glutamic acid => 4-hydroxy-2-oxoglutarate + L-glutamate  (cytoplasm)
   Genes: AAT2 [YLR027C]

14. glutamate 5-kinase, EC 2.7.2.11
   ATP + L-glutamate => ADP + L-gamma-glutamyl phosphate  (cytoplasm)
   Genes: PRO1 [YDR300C]

15. glutamate-5-semialdehyde dehydrogenase, EC 1.2.1.41
   H+ + L-gamma-glutamyl phosphate + NADPH => L-glutamic 5-semialdehyde + NADP(+) + phosphate  (cytoplasm)
   Genes: PRO2 [YOR323C]

16. L-glutamate 5-semialdehyde dehydratase
   L-glutamic 5-semialdehyde <=> 1-pyrroline-5-carboxylate + H+ + H2O  (cytoplasm)

17. pyrroline-5-carboxylate reductase, EC 1.5.1.2
   1-pyrroline-5-carboxylate + 2 H+ + NADPH => L-proline + NADP(+)  (cytoplasm)
   Genes: PRO3 [YER023W]

18. L-erythro-4-hydroxyglutamate:2-oxoglutarate aminotransferase, EC 2.6.1.1
   2-oxoglutarate + erythro-4-hydroxy-L-glutamic acid => 4-hydroxy-2-oxoglutarate + L-glutamate  (peroxisome)
   Genes: AAT2 [YLR027C]

19. ornithine transaminase, EC 2.6.1.13
   2-oxoglutarate + ornithine => L-glutamate + L-glutamic 5-semialdehyde  (cytoplasm)
   Genes: CAR2 [YLR438W]

20. proline oxidase (NAD), EC 1.5.5.2
   FAD + L-proline => 1-pyrroline-5-carboxylate + FADH2  (mitochondrion)
   Genes: PUT1 [YLR142W]

21. L-1-pyrroline-3-hydroxy-5-carboxylate spontaneous conversion to L-4-hydroxyglutamate semialdehyde
   1-pyrroline-3-hydroxy-5-carboxylic acid + H+ + H2O => L-4-hydroxyglutamic semialdehyde  (mitochondrion)

22. N4-Acetylaminobutanal:NAD+ oxidoreductase, EC 1.2.1.3
   H2O + NAD + N4-Acetylaminobutanal <=> 2 H+ + NADH + 4-Acetamidobutanoate  (cytoplasm)
   Genes: HFD1 [YMR110C]
   Note: added after new annotation (PR #142)

23. R07420
   N-phosphocreatine => phosphate + creatinine  (cytoplasm)
   Note: added after the Biolog update (PR #149); seed:rxn05129;N-phosphocreatine_P Source

24. ATP:L-arginine Nomega-phosphotransferase, EC 2.7.3.3
   ADP + H+ + N(omega)-phospho-L-arginine <=> ATP + L-arginine  (cytoplasm)
   Note: added after the Biolog update (PR #149); rhea:22940;N(omega)-phospho-L-arginine_P Source

25. L-hydroxyproline reductase (NADP), EC 1.5.1.2
   1-pyrroline-3-hydroxy-5-carboxylic acid + 2 H+ + NADPH => NADP(+) + trans-4-hydroxy-L-proline  (cytoplasm)
   Genes: PRO3 [YER023W]

26. trans-4-hydroxy-L-proline dehydrogenase, EC 1.5.1.2
   NAD + trans-4-hydroxy-L-proline <=> 1-pyrroline-3-hydroxy-5-carboxylic acid + 2 H+ + NADH  (cytoplasm)
   Genes: PRO3 [YER023W]
   Note: New rxns from databases curation (PR #304)

Genes: SPE2, ALD4, DYS1, PRO1, PRO2, AAT2, PRO3, CAR2, FMS1, PUT1, SPE3, SPE4, PAA1, HFD1

Subsystem: Arginine and proline metabolism